A KEGG organism pathway
Organism: Tepidanaerobacter acetatoxydans Re1 (Prokaryotes > Bacteria > Clostridia > Tepidanaerobacter)
Genes are placed on KEGG's reference pathway by orthology. The organism may not use every step.
Only part of this genome's gene assignments is listed here. (part 2 of 4)

Reaction sequence 20
3. 6-Phospho-D-gluconate <=> D-Ribulose 5-phosphate. 6-Phospho-D-gluconate + NADP+ <=> D-Ribulose 5-phosphate + CO2 + NADPH + H+ (R01528, EC 1.1.1.44). Catalysed by 6-phosphogluconate dehydrogenase: TepRe1_1751. Alternatively: 6-Phospho-D-gluconate + NAD+ <=> D-Ribulose 5-phosphate + CO2 + NADH + H+ (R10221, EC 1.1.1.343). Catalysed by 6-phosphogluconate dehydrogenase: TepRe1_1751.
4. D-Ribulose 5-phosphate <=> D-Xylulose 5-phosphate. Reaction R01529 (TepRe1_1461), as in step 4 of reaction sequence 7.
5. From the product of step 3: D-Ribulose 5-phosphate <=> D-Ribose 5-phosphate. Reaction R01056 (TepRe1_2112, TepRe1_2218), as in step 5 of reaction sequence 7.
6. D-Ribose 5-phosphate + D-Xylulose 5-phosphate <=> Sedoheptulose 7-phosphate + D-Glyceraldehyde 3-phosphate. Reaction R01641 (TepRe1_1669, TepRe1_1670, TepRe1_1954, TepRe1_1955, TepRe1_2091, TepRe1_2092), as in step 3 of reaction sequence 7.
7. Sedoheptulose 7-phosphate + D-Glyceraldehyde 3-phosphate <=> D-Erythrose 4-phosphate + D-Fructose 6-phosphate. Reaction R08575 (TepRe1_0987), as in step 2 of reaction sequence 7.
8. D-Erythrose 4-phosphate + D-Xylulose 5-phosphate <=> D-Fructose 6-phosphate + D-Glyceraldehyde 3-phosphate. Reaction R01067 (TepRe1_1669, TepRe1_1670, TepRe1_1954, TepRe1_1955, TepRe1_2091, TepRe1_2092), as in step 1 of reaction sequence 7.
9. D-Fructose 6-phosphate <=> alpha-D-Glucose 6-phosphate. Reaction R13199 (TepRe1_0691, TepRe1_0745), as in step 2 of reaction sequence 3.
10. alpha-D-Glucose 6-phosphate <=> beta-D-Glucose 6-phosphate (R02739, EC 5.3.1.9). Catalysed by glucose/mannose-6-phosphate isomerase: TepRe1_0691, TepRe1_0745.

Reaction sequence 21 (genes listed for only part of it)
1. GTP <=> 2,5-Diamino-6-(5-phospho-D-ribosylamino)pyrimidin-4(3H)-one. GTP + 4 H2O <=> Formate + 2,5-Diamino-6-(5-phospho-D-ribosylamino)pyrimidin-4(3H)-one + 2 Orthophosphate (R00425, EC 3.5.4.25). Catalysed by 3,4-dihydroxy 2-butanone 4-phosphate synthase / GTP cyclohydrolase II: TepRe1_1849.
2. 2,5-Diamino-6-(5-phospho-D-ribosylamino)pyrimidin-4(3H)-one <=> 5-Amino-6-(5'-phosphoribosylamino)uracil. 2,5-Diamino-6-(5-phospho-D-ribosylamino)pyrimidin-4(3H)-one + H2O <=> 5-Amino-6-(5'-phosphoribosylamino)uracil + Ammonia (R03459, EC 3.5.4.26). Catalysed by diaminohydroxyphosphoribosylaminopyrimidine deaminase / 5-amino-6-(5-phosphoribosylamino)uracil reductase: TepRe1_1851.
3. 5-Amino-6-(5'-phosphoribosylamino)uracil <=> 5-Amino-6-(5'-phospho-D-ribitylamino)uracil. 5-Amino-6-(5'-phospho-D-ribitylamino)uracil + NADP+ <=> 5-Amino-6-(5'-phosphoribosylamino)uracil + NADPH + H+ (R03458, EC 1.1.1.193). Catalysed by diaminohydroxyphosphoribosylaminopyrimidine deaminase / 5-amino-6-(5-phosphoribosylamino)uracil reductase: TepRe1_1851.
4. 5-Amino-6-(5'-phospho-D-ribitylamino)uracil <=> 5-Amino-6-(1-D-ribitylamino)uracil. Reaction R07280.
5. New starting compound: D-Ribulose 5-phosphate <=> L-3,4-Dihydroxybutan-2-one 4-phosphate. D-Ribulose 5-phosphate <=> L-3,4-Dihydroxybutan-2-one 4-phosphate + Formate (R07281, EC 4.1.99.12). Catalysed by 3,4-dihydroxy 2-butanone 4-phosphate synthase / GTP cyclohydrolase II: TepRe1_1849.
6. 5-Amino-6-(1-D-ribitylamino)uracil + L-3,4-Dihydroxybutan-2-one 4-phosphate <=> 6,7-Dimethyl-8-(D-ribityl)lumazine. 5-Amino-6-(1-D-ribitylamino)uracil + L-3,4-Dihydroxybutan-2-one 4-phosphate <=> 6,7-Dimethyl-8-(D-ribityl)lumazine + 2 H2O + Orthophosphate (R04457, EC 2.5.1.78). Catalysed by 6,7-dimethyl-8-ribityllumazine synthase: TepRe1_1848.
7. 6,7-Dimethyl-8-(D-ribityl)lumazine <=> Riboflavin. 2 6,7-Dimethyl-8-(D-ribityl)lumazine <=> Riboflavin + 5-Amino-6-(1-D-ribitylamino)uracil (R00066, EC 2.5.1.9). Catalysed by riboflavin synthase: TepRe1_1850.
8. Riboflavin <=> FMN. ATP + Riboflavin <=> ADP + FMN (R00549, EC 2.7.1.26). Catalysed by riboflavin kinase / FMN adenylyltransferase: TepRe1_1274.
9. FMN <=> FAD. ATP + FMN <=> Diphosphate + FAD (R00161, EC 2.7.7.2). Catalysed by riboflavin kinase / FMN adenylyltransferase: TepRe1_1274.

Reaction sequence 22 (genes listed for only part of it)
1. 5-Phospho-alpha-D-ribose 1-diphosphate <=> 1-(5-Phospho-D-ribosyl)-ATP. 1-(5-Phospho-D-ribosyl)-ATP + Diphosphate <=> ATP + 5-Phospho-alpha-D-ribose 1-diphosphate (R01071, EC 2.4.2.17). Catalysed by ATP phosphoribosyltransferase: TepRe1_0661; ATP phosphoribosyltransferase regulatory subunit: TepRe1_0660.
2. 1-(5-Phospho-D-ribosyl)-ATP <=> Phosphoribosyl-AMP. 1-(5-Phospho-D-ribosyl)-ATP + H2O <=> Phosphoribosyl-AMP + Diphosphate (R04035, EC 3.6.1.31). Catalysed by phosphoribosyl-AMP cyclohydrolase / phosphoribosyl-ATP pyrophosphohydrolase: TepRe1_0666.
3. Phosphoribosyl-AMP <=> 5-(5-Phospho-D-ribosylaminoformimino)-1-(5-phosphoribosyl)-imidazole-4-carboxamide. Phosphoribosyl-AMP + H2O <=> 5-(5-Phospho-D-ribosylaminoformimino)-1-(5-phosphoribosyl)-imidazole-4-carboxamide (R04037, EC 3.5.4.19). Catalysed by phosphoribosyl-AMP cyclohydrolase / phosphoribosyl-ATP pyrophosphohydrolase: TepRe1_0666.
4. 5-(5-Phospho-D-ribosylaminoformimino)-1-(5-phosphoribosyl)-imidazole-4-carboxamide <=> N-(5'-Phospho-D-1'-ribulosylformimino)-5-amino-1-(5''-phospho-D-ribosyl)-4-imidazolecarboxamide (R04640, EC 5.3.1.16). Catalysed by phosphoribosylformimino-5-aminoimidazole carboxamide ribotide isomerase: TepRe1_0664.
5. N-(5'-Phospho-D-1'-ribulosylformimino)-5-amino-1-(5''-phospho-D-ribosyl)-4-imidazolecarboxamide <=> D-erythro-1-(Imidazol-4-yl)glycerol 3-phosphate. N-(5'-Phospho-D-1'-ribulosylformimino)-5-amino-1-(5''-phospho-D-ribosyl)-4-imidazolecarboxamide + L-Glutamine <=> D-erythro-1-(Imidazol-4-yl)glycerol 3-phosphate + 1-(5'-Phosphoribosyl)-5-amino-4-imidazolecarboxamide + L-Glutamate (R04558, EC 4.3.2.10). Catalysed by imidazole glycerol-phosphate synthase subunit HisF: TepRe1_0665.
6. D-erythro-1-(Imidazol-4-yl)glycerol 3-phosphate <=> 3-(Imidazol-4-yl)-2-oxopropyl phosphate. D-erythro-1-(Imidazol-4-yl)glycerol 3-phosphate <=> 3-(Imidazol-4-yl)-2-oxopropyl phosphate + H2O (R03457, EC 4.2.1.19). Catalysed by imidazoleglycerol-phosphate dehydratase: TepRe1_0663.
7. 3-(Imidazol-4-yl)-2-oxopropyl phosphate <=> L-Histidinol phosphate. L-Histidinol phosphate + 2-Oxoglutarate <=> 3-(Imidazol-4-yl)-2-oxopropyl phosphate + L-Glutamate (R03243, EC 2.6.1.9). Catalysed by histidinol-phosphate aminotransferase: TepRe1_0662, TepRe1_2041.
8. L-Histidinol phosphate <=> L-Histidinol. L-Histidinol phosphate + H2O <=> L-Histidinol + Orthophosphate (R03013, EC 3.1.3.15). Catalysed by histidinol-phosphatase (PHP family): TepRe1_0864.
9. L-Histidinol <=> L-Histidinal. Reaction R03012.
10. L-Histidinal <=> L-Histidine. Reaction R01163.

Reaction sequence 23 (genes listed for only part of it)
1. GTP <=> Formamidopyrimidine nucleoside triphosphate. GTP + H2O <=> Formamidopyrimidine nucleoside triphosphate (R00428, EC 3.5.4.16). Catalysed by GTP cyclohydrolase IB: TepRe1_2254.
2. Formamidopyrimidine nucleoside triphosphate <=> 2,5-Diaminopyrimidine nucleoside triphosphate. Formamidopyrimidine nucleoside triphosphate + H2O <=> 2,5-Diaminopyrimidine nucleoside triphosphate + Formate (R05046, EC 3.5.4.16). Catalysed by GTP cyclohydrolase IB: TepRe1_2254.
3. 2,5-Diaminopyrimidine nucleoside triphosphate <=> 2,5-Diamino-6-(5'-triphosphoryl-3',4'-trihydroxy-2'-oxopentyl)-amino-4-oxopyrimidine (R05048, EC 3.5.4.16). Catalysed by GTP cyclohydrolase IB: TepRe1_2254.
4. 2,5-Diamino-6-(5'-triphosphoryl-3',4'-trihydroxy-2'-oxopentyl)-amino-4-oxopyrimidine <=> 7,8-Dihydroneopterin 3'-triphosphate. 7,8-Dihydroneopterin 3'-triphosphate + H2O <=> 2,5-Diamino-6-(5'-triphosphoryl-3',4'-trihydroxy-2'-oxopentyl)-amino-4-oxopyrimidine (R04639, EC 3.5.4.16). Catalysed by GTP cyclohydrolase IB: TepRe1_2254.
5. 7,8-Dihydroneopterin 3'-triphosphate <=> Dihydroneopterin phosphate. Reaction R04638.
6. Dihydroneopterin phosphate <=> 7,8-Dihydroneopterin. Reaction R04621.
- Alternative to steps 5-6: 7,8-Dihydroneopterin 3'-triphosphate <=> 7,8-Dihydroneopterin. 7,8-Dihydroneopterin 3'-triphosphate + 3 H2O <=> 7,8-Dihydroneopterin + 3 Orthophosphate (R04620, EC 3.1.3.1). Catalysed by alkaline phosphatase: TepRe1_0159.
7. 7,8-Dihydroneopterin <=> 6-(Hydroxymethyl)-7,8-dihydropterin. Reaction R03504.
8. 6-(Hydroxymethyl)-7,8-dihydropterin <=> 6-Hydroxymethyl-7,8-dihydropterin diphosphate. ATP + 6-(Hydroxymethyl)-7,8-dihydropterin <=> AMP + 6-Hydroxymethyl-7,8-dihydropterin diphosphate (R03503, EC 2.7.6.3). Catalysed by 2-amino-4-hydroxy-6-hydroxymethyldihydropteridine diphosphokinase: TepRe1_2256.
9. From the product of step 7: 6-(Hydroxymethyl)-7,8-dihydropterin <=> Dihydropteroate. Reaction R03066.
10. From the product of step 8: 6-Hydroxymethyl-7,8-dihydropterin diphosphate <=> Dihydropteroate. Reaction R03067.
11. Dihydropteroate <=> Dihydrofolate. ATP + Dihydropteroate + L-Glutamate <=> ADP + Orthophosphate + Dihydrofolate (R02237, EC 6.3.2.12, 6.3.2.17). Catalysed by dihydrofolate synthase / folylpolyglutamate synthase: TepRe1_1499.
12. Dihydrofolate <=> Tetrahydrofolate. Reaction R00936 or R00939.

Reaction sequence 24 (genes listed for only part of it)
1. Acetyl-CoA + Oxaloacetate <=> Citrate. Reaction R00351.
2. Citrate <=> Isocitrate. Citrate <=> cis-Aconitate + H2O (R01325, EC 4.2.1.3). Catalysed by aconitate hydratase: TepRe1_0155, TepRe1_2276, TepRe1_2277. Then: Isocitrate <=> cis-Aconitate + H2O (R01900, EC 4.2.1.3). Catalysed by aconitate hydratase: TepRe1_0155, TepRe1_2276, TepRe1_2277. Alternatively: Citrate <=> Isocitrate (R01324, EC 4.2.1.3). Catalysed by aconitate hydratase: TepRe1_0155, TepRe1_2276, TepRe1_2277.
3. Isocitrate <=> 2-Oxoglutarate. Isocitrate + NAD+ <=> 2-Oxoglutarate + CO2 + NADH + H+ (R00709, EC 1.1.1.41). Catalysed by isocitrate dehydrogenase (NAD+): TepRe1_0156, TepRe1_2278.
4. 2-Oxoglutarate + Enzyme N6-(lipoyl)lysine => [Dihydrolipoyllysine-residue succinyltransferase] S-succinyldihydrolipoyllysine. Reaction R00621 then R03316 or R01700.
5. [Dihydrolipoyllysine-residue succinyltransferase] S-succinyldihydrolipoyllysine => Succinyl-CoA + Enzyme N6-(dihydrolipoyl)lysine. Reaction R02570.
6. Enzyme N6-(dihydrolipoyl)lysine <=> Enzyme N6-(lipoyl)lysine. Reaction R07618 (TepRe1_0308, TepRe1_0556, TepRe1_0645), as in step 4 of reaction sequence 14.
- Alternative to steps 4-5: 2-Oxoglutarate <=> Succinyl-CoA. 2 Reduced ferredoxin + Succinyl-CoA + CO2 + 2 H+ <=> 2 Oxidized ferredoxin + 2-Oxoglutarate + CoA (R01197, EC 1.2.7.11, 1.2.7.3). Catalysed by 2-oxoglutarate/2-oxoacid ferredoxin oxidoreductase subunit alpha: TepRe1_1301; 2-oxoglutarate/2-oxoacid ferredoxin oxidoreductase subunit beta: TepRe1_1302; 2-oxoglutarate ferredoxin oxidoreductase subunit delta: TepRe1_1300; 2-oxoglutarate ferredoxin oxidoreductase subunit gamma: TepRe1_1303.
7. Succinyl-CoA <=> Succinate. Reaction R00405 or R00432 or R00727 or R10343.
8. Succinate <=> Fumarate. Reaction R02164.
9. Fumarate <=> (S)-Malate. (S)-Malate <=> Fumarate + H2O (R01082, EC 4.2.1.2). Catalysed by fumarate hydratase subunit alpha: TepRe1_0496, TepRe1_0517; fumarate hydratase subunit beta: TepRe1_0497, TepRe1_0518.
10. (S)-Malate <=> Oxaloacetate. Reaction R00342 or R00361.

Reaction sequence 25 (genes listed for only part of it)
1. L-Glutamyl-tRNA(Glu) <=> (S)-4-Amino-5-oxopentanoate. L-Glutamyl-tRNA(Glu) + NADPH + H+ <=> (S)-4-Amino-5-oxopentanoate + tRNA(Glu) + NADP+ (R04109, EC 1.2.1.70). Catalysed by glutamyl-tRNA reductase: TepRe1_0461.
2. (S)-4-Amino-5-oxopentanoate <=> 5-Aminolevulinate. 5-Aminolevulinate <=> (S)-4-Amino-5-oxopentanoate (R02272, EC 5.4.3.8). Catalysed by glutamate-1-semialdehyde 2,1-aminomutase: TepRe1_0466.
3. 5-Aminolevulinate <=> Porphobilinogen. 2 5-Aminolevulinate <=> Porphobilinogen + 2 H2O (R00036, EC 4.2.1.24). Catalysed by porphobilinogen synthase: TepRe1_0464.
4. Porphobilinogen <=> Hydroxymethylbilane. 4 Porphobilinogen + H2O <=> Hydroxymethylbilane + 4 Ammonia (R00084, EC 2.5.1.61). Catalysed by hydroxymethylbilane synthase: TepRe1_0462.
5. Hydroxymethylbilane <=> Uroporphyrinogen III. Hydroxymethylbilane <=> Uroporphyrinogen III + H2O (R03165, EC 4.2.1.75). Catalysed by uroporphyrinogen III methyltransferase / synthase: TepRe1_0463.
6. Uroporphyrinogen III <=> Precorrin 2. Reaction R03194 (TepRe1_0463), as in step 1 of reaction sequence 19.
7. Precorrin 2 <=> Sirohydrochlorin. Reaction R03947 (TepRe1_0465), as in step 2 of reaction sequence 19.
8. Sirohydrochlorin <=> Siroheme. Reaction R02864.

Reaction sequence 26 (genes listed for only part of it)
1. Uroporphyrinogen III <=> Precorrin 2. Reaction R03194 (TepRe1_0463), as in step 1 of reaction sequence 19.
2. Precorrin 2 <=> Precorrin 3A. S-Adenosyl-L-methionine + Precorrin 2 <=> S-Adenosyl-L-homocysteine + Precorrin 3A + H+ (R03948, EC 2.1.1.130). Catalysed by precorrin-2/cobalt-factor-2 C20-methyltransferase: TepRe1_0456.
3. Precorrin 3A <=> Precorrin 3B. Reaction R05217.
4. Precorrin 3B <=> Precorrin 4. S-Adenosyl-L-methionine + Precorrin 3B <=> S-Adenosyl-L-homocysteine + Precorrin 4 (R05180, EC 2.1.1.131). Catalysed by precorrin-3B C17-methyltransferase / cobalt-factor III methyltransferase: TepRe1_0459.
5. Precorrin 4 <=> Precorrin 5. S-Adenosyl-L-methionine + Precorrin 4 <=> S-Adenosyl-L-homocysteine + Precorrin 5 (R05181, EC 2.1.1.133). Catalysed by precorrin-4/cobalt-precorrin-4 C11-methyltransferase: TepRe1_0457.
6. Precorrin 5 <=> Precorrin 6X. Reaction R05219.
7. Precorrin 6X <=> Precorrin 6Y. Precorrin 6Y + NADP+ <=> Precorrin 6X + NADPH + H+ (R05150, EC 1.3.1.54). Catalysed by precorrin-6A/cobalt-precorrin-6A reductase: TepRe1_0460.
8. Precorrin 6Y <=> Precorrin 8X. Reaction R05149.
9. Precorrin 8X <=> Hydrogenobyrinate (R05177, EC 5.4.99.61). Catalysed by precorrin-8X/cobalt-precorrin-8 methylmutase: TepRe1_0452.
10. Hydrogenobyrinate <=> Hydrogenobyrinate a,c diamide. Hydrogenobyrinate + 2 L-Glutamine + 2 ATP + 2 H2O <=> Hydrogenobyrinate a,c diamide + 2 Orthophosphate + 2 L-Glutamate + 2 ADP (R05224, EC 6.3.5.9). Catalysed by cobyrinic acid a,c-diamide synthase: TepRe1_0450.
11. Hydrogenobyrinate a,c diamide <=> Cob(II)yrinate a,c diamide. Reaction R05227.

Reaction sequence 27 (genes listed for only part of it)
1. Phosphoenolpyruvate + D-Erythrose 4-phosphate <=> 2-Dehydro-3-deoxy-D-arabino-heptonate 7-phosphate. Phosphoenolpyruvate + D-Erythrose 4-phosphate + H2O <=> 2-Dehydro-3-deoxy-D-arabino-heptonate 7-phosphate + Orthophosphate (R01826, EC 2.5.1.54). Catalysed by 3-deoxy-7-phosphoheptulonate synthase: TepRe1_2470.
2. 2-Dehydro-3-deoxy-D-arabino-heptonate 7-phosphate <=> 3-Dehydroquinate. 2-Dehydro-3-deoxy-D-arabino-heptonate 7-phosphate <=> 3-Dehydroquinate + Orthophosphate (R03083, EC 4.2.3.4). Catalysed by 3-dehydroquinate synthase: TepRe1_2472.
3. 3-Dehydroquinate <=> 3-Dehydroshikimate. 3-Dehydroquinate <=> 3-Dehydroshikimate + H2O (R03084, EC 4.2.1.10). Catalysed by 3-dehydroquinate dehydratase II: TepRe1_2478.
4. 3-Dehydroshikimate <=> Shikimate. Reaction R02413.
5. Shikimate <=> Shikimate 3-phosphate. ATP + Shikimate <=> ADP + Shikimate 3-phosphate (R02412, EC 2.7.1.71). Catalysed by shikimate kinase: TepRe1_2477.
6. Shikimate 3-phosphate <=> 5-O-(1-Carboxyvinyl)-3-phosphoshikimate. Phosphoenolpyruvate + Shikimate 3-phosphate <=> Orthophosphate + 5-O-(1-Carboxyvinyl)-3-phosphoshikimate (R03460, EC 2.5.1.19). Catalysed by 3-phosphoshikimate 1-carboxyvinyltransferase: TepRe1_2473.
7. 5-O-(1-Carboxyvinyl)-3-phosphoshikimate <=> Chorismate. 5-O-(1-Carboxyvinyl)-3-phosphoshikimate <=> Chorismate + Orthophosphate (R01714, EC 4.2.3.5). Catalysed by chorismate synthase: TepRe1_2474.

Reaction sequence 28
1. L-Glutamine <=> Carbamoyl phosphate. 2 ATP + L-Glutamine + HCO3- + H2O <=> 2 ADP + Orthophosphate + L-Glutamate + Carbamoyl phosphate (R00575, EC 6.3.5.5). Catalysed by carbamoyl-phosphate synthase large subunit: TepRe1_2466.
2. Carbamoyl phosphate <=> N-Carbamoyl-L-aspartate. Carbamoyl phosphate + L-Aspartate <=> Orthophosphate + N-Carbamoyl-L-aspartate (R01397, EC 2.1.3.2). Catalysed by aspartate carbamoyltransferase catalytic subunit: TepRe1_2468.
3. N-Carbamoyl-L-aspartate <=> (S)-Dihydroorotate. (S)-Dihydroorotate + H2O <=> N-Carbamoyl-L-aspartate (R01993, EC 3.5.2.3). Catalysed by dihydroorotase: TepRe1_2467.
4. (S)-Dihydroorotate <=> Orotate. (S)-Dihydroorotate + NAD+ <=> Orotate + H+ + NADH (R01869, EC 1.3.1.14). Catalysed by dihydroorotate dehydrogenase electron transfer subunit: TepRe1_2465; dihydroorotate dehydrogenase (NAD+) catalytic subunit: TepRe1_2464.
5. Orotate + 5-Phospho-alpha-D-ribose 1-diphosphate <=> Orotidine 5'-phosphate. Orotidine 5'-phosphate + Diphosphate <=> Orotate + 5-Phospho-alpha-D-ribose 1-diphosphate (R01870, EC 2.4.2.10). Catalysed by orotate phosphoribosyltransferase: TepRe1_2462.
6. Orotidine 5'-phosphate <=> UMP. Orotidine 5'-phosphate <=> UMP + CO2 (R00965, EC 4.1.1.23). Catalysed by orotidine-5'-phosphate decarboxylase: TepRe1_2463.

Reaction sequence 29 (genes listed for only part of it)
1. Malonyl-[acyl-carrier protein] <=> Malonyl-[acp] methyl ester. Reaction R09543.
2. Malonyl-[acp] methyl ester <=> 3-Ketoglutaryl-[acp] methyl ester. Malonyl-[acp] methyl ester + Malonyl-[acyl-carrier protein] <=> 3-Ketoglutaryl-[acp] methyl ester + CO2 + Acyl-carrier protein (R10115, EC 2.3.1.179). Catalysed by 3-oxoacyl-[acyl-carrier-protein] synthase II: TepRe1_1192.
3. 3-Ketoglutaryl-[acp] methyl ester <=> 3-Hydroxyglutaryl-[acp] methyl ester. 3-Ketoglutaryl-[acp] methyl ester + NADPH + H+ <=> 3-Hydroxyglutaryl-[acp] methyl ester + NADP+ (R10116, EC 1.1.1.100). Catalysed by 3-oxoacyl-[acyl-carrier protein] reductase: TepRe1_1190.
4. 3-Hydroxyglutaryl-[acp] methyl ester <=> Enoylglutaryl-[acp] methyl ester. 3-Hydroxyglutaryl-[acp] methyl ester <=> Enoylglutaryl-[acp] methyl ester + H2O (R10117, EC 4.2.1.59). Catalysed by 3-hydroxyacyl-[acyl-carrier-protein] dehydratase: TepRe1_2065.
5. Enoylglutaryl-[acp] methyl ester <=> Glutaryl-[acp] methyl ester. Reaction R10118.
6. Glutaryl-[acp] methyl ester <=> 3-Ketopimeloyl-[acp] methyl ester. Glutaryl-[acp] methyl ester + Malonyl-[acyl-carrier protein] <=> 3-Ketopimeloyl-[acp] methyl ester + CO2 + Acyl-carrier protein (R10119, EC 2.3.1.179). Catalysed by 3-oxoacyl-[acyl-carrier-protein] synthase II: TepRe1_1192.
7. 3-Ketopimeloyl-[acp] methyl ester <=> 3-Hydroxypimeloyl-[acp] methyl ester. 3-Ketopimeloyl-[acp] methyl ester + NADPH + H+ <=> 3-Hydroxypimeloyl-[acp] methyl ester + NADP+ (R10120, EC 1.1.1.100). Catalysed by 3-oxoacyl-[acyl-carrier protein] reductase: TepRe1_1190.
8. 3-Hydroxypimeloyl-[acp] methyl ester <=> Enoylpimeloyl-[acp] methyl ester. 3-Hydroxypimeloyl-[acp] methyl ester <=> Enoylpimeloyl-[acp] methyl ester + H2O (R10121, EC 4.2.1.59). Catalysed by 3-hydroxyacyl-[acyl-carrier-protein] dehydratase: TepRe1_2065.
9. Enoylpimeloyl-[acp] methyl ester <=> Pimeloyl-[acyl-carrier protein] methyl ester. Reaction R10122.
10. Pimeloyl-[acyl-carrier protein] methyl ester <=> Pimeloyl-[acyl-carrier protein]. Reaction R09725.

Reaction sequence 30 (genes listed for only part of it)
1. D-Fructose 6-phosphate <=> D-Glucosamine 6-phosphate. Reaction R00768.
2. D-Glucosamine 6-phosphate <=> alpha-D-Glucosamine 1-phosphate. alpha-D-Glucosamine 1-phosphate <=> D-Glucosamine 6-phosphate (R02060, EC 5.4.2.10). Catalysed by phosphoglucosamine mutase: TepRe1_0325.
3. alpha-D-Glucosamine 1-phosphate <=> N-Acetyl-alpha-D-glucosamine 1-phosphate. Acetyl-CoA + alpha-D-Glucosamine 1-phosphate <=> CoA + N-Acetyl-alpha-D-glucosamine 1-phosphate (R05332, EC 2.3.1.157). Catalysed by bifunctional UDP-N-acetylglucosamine pyrophosphorylase / glucosamine-1-phosphate N-acetyltransferase: TepRe1_0090.
4. N-Acetyl-alpha-D-glucosamine 1-phosphate <=> UDP-N-acetyl-alpha-D-glucosamine. UTP + N-Acetyl-alpha-D-glucosamine 1-phosphate <=> Diphosphate + UDP-N-acetyl-alpha-D-glucosamine (R00416, EC 2.7.7.23). Catalysed by bifunctional UDP-N-acetylglucosamine pyrophosphorylase / glucosamine-1-phosphate N-acetyltransferase: TepRe1_0090.
5. UDP-N-acetyl-alpha-D-glucosamine <=> UDP-N-acetyl-3-(1-carboxyvinyl)-D-glucosamine. Phosphoenolpyruvate + UDP-N-acetyl-alpha-D-glucosamine <=> UDP-N-acetyl-3-(1-carboxyvinyl)-D-glucosamine + Orthophosphate (R00660, EC 2.5.1.7). Catalysed by UDP-N-acetylglucosamine 1-carboxyvinyltransferase: TepRe1_1142, TepRe1_2073.
6. UDP-N-acetyl-3-(1-carboxyvinyl)-D-glucosamine <=> UDP-N-acetylmuramate. UDP-N-acetylmuramate + NAD+ <=> UDP-N-acetyl-3-(1-carboxyvinyl)-D-glucosamine + NADH + H+ (R03191, EC 1.3.1.98). Catalysed by UDP-N-acetylmuramate dehydrogenase: TepRe1_0695. Alternatively: UDP-N-acetylmuramate + NADP+ <=> UDP-N-acetyl-3-(1-carboxyvinyl)-D-glucosamine + NADPH + H+ (R03192, EC 1.3.1.98). Catalysed by UDP-N-acetylmuramate dehydrogenase: TepRe1_0695.

Reaction sequence 31 (genes listed for only part of it)
1. L-Aspartate <=> 4-Phospho-L-aspartate. Reaction R00480 (TepRe1_1983), as in step 1 of reaction sequence 9.
2. 4-Phospho-L-aspartate <=> L-Aspartate 4-semialdehyde. Reaction R02291 (TepRe1_1984), as in step 2 of reaction sequence 9.
3. L-Aspartate 4-semialdehyde <=> L-Homoserine. L-Homoserine + NAD+ <=> L-Aspartate 4-semialdehyde + NADH + H+ (R01773, EC 1.1.1.3). Catalysed by homoserine dehydrogenase: TepRe1_1488. Alternatively: L-Homoserine + NADP+ <=> L-Aspartate 4-semialdehyde + NADPH + H+ (R01775, EC 1.1.1.3). Catalysed by homoserine dehydrogenase: TepRe1_1488.
4. L-Homoserine <=> O-Succinyl-L-homoserine. Reaction R01777.
5. O-Succinyl-L-homoserine <=> L-Cystathionine. Reaction R03260.
6. From the product of step 3: L-Homoserine <=> O-Phospho-L-homoserine. Reaction R01771.
7. O-Phospho-L-homoserine <=> L-Cystathionine. Reaction R13363.
8. L-Cystathionine <=> L-Homocysteine. L-Cystathionine + H2O <=> L-Homocysteine + Ammonia + Pyruvate (R01286, EC 4.4.1.13). Catalysed by cysteine-S-conjugate beta-lyase: TepRe1_1693, TepRe1_2023.
9. L-Homocysteine <=> L-Methionine. Reaction R00946 or R04405.

Reaction sequence 32 (genes listed for only part of it)
1. D-Galacturonate <=> D-Tagaturonate. Reaction R01983.
2. D-Tagaturonate <=> D-Altronate. D-Altronate + NAD+ <=> D-Tagaturonate + NADH + H+ (R02555, EC 1.1.1.58). Catalysed by tagaturonate reductase: TepRe1_1583.
3. D-Altronate <=> 2-Dehydro-3-deoxy-D-gluconate. D-Altronate <=> 2-Dehydro-3-deoxy-D-gluconate + H2O (R01540, EC 4.2.1.7). Catalysed by altronate hydrolase: TepRe1_1582.
4. 2-Dehydro-3-deoxy-D-gluconate <=> 2-Dehydro-3-deoxy-6-phospho-D-gluconate. ATP + 2-Dehydro-3-deoxy-D-gluconate <=> ADP + 2-Dehydro-3-deoxy-6-phospho-D-gluconate (R01541, EC 2.7.1.45). Catalysed by 2-dehydro-3-deoxygluconokinase: TepRe1_1834.
5. 2-Dehydro-3-deoxy-6-phospho-D-gluconate <=> Pyruvate + D-Glyceraldehyde 3-phosphate. 2-Dehydro-3-deoxy-6-phospho-D-gluconate <=> D-Glyceraldehyde 3-phosphate + Pyruvate (R05605, EC 4.1.2.14). Catalysed by 2-dehydro-3-deoxyphosphogluconate aldolase / (4S)-4-hydroxy-2-oxoglutarate aldolase: TepRe1_1835.

Reaction sequence 33 (genes listed for only part of it)
1. UDP <=> dUDP. dUDP + Thioredoxin disulfide + H2O <=> Thioredoxin + UDP (R02018, EC 1.17.4.1). Catalysed by ribonucleoside-diphosphate reductase alpha chain: TepRe1_2195.
2. dUDP <=> dUTP. Reaction R02331.
3. dUTP <=> dUMP. dUTP + H2O <=> dUMP + Diphosphate (R02100, EC 3.6.1.23). Catalysed by dUTP diphosphatase: TepRe1_1279.
4. dUMP <=> dTMP. 5,10-Methylenetetrahydrofolate + dUMP + NADPH + H+ <=> Tetrahydrofolate + dTMP + NADP+ (R06613, EC 2.1.1.148). Catalysed by thymidylate synthase (FAD): TepRe1_2170.
5. dTMP <=> dTDP. ATP + dTMP <=> ADP + dTDP (R02094, EC 2.7.4.9). Catalysed by dTMP kinase: TepRe1_0010.
6. dTDP <=> dTTP. Reaction R02093.

Reaction sequence 34 (genes listed for only part of it)
1. Luteolin <=> Eriodictyol (R13069). Catalysed by flavone/flavonol reductase: TepRe1_2235.
2. Eriodictyol <=> 3-Hydroxyphloretin. Eriodictyol + NADH + H+ <=> 3-Hydroxyphloretin + NAD+ (R13072). Catalysed by flavanone/flavanol-cleaving reductase: TepRe1_2259.
3. 3-Hydroxyphloretin <=> 3,4-Dihydroxyphenylpropanoate + Phloroglucinol. Reaction R13082.
4. New starting compound: Apigenin <=> Naringenin (R13066). Catalysed by flavone/flavonol reductase: TepRe1_2235.
5. Naringenin <=> Phloretin. Naringenin + NADH + H+ <=> Phloretin + NAD+ (R13073). Catalysed by flavanone/flavanol-cleaving reductase: TepRe1_2259.
6. Phloretin <=> Phloretate + Phloroglucinol. Reaction R02901.

Reaction sequence 35 (genes listed for only part of it)
1. D-Fructose 6-phosphate <=> D-Mannose 6-phosphate. D-Mannose 6-phosphate <=> D-Fructose 6-phosphate (R00772, EC 5.3.1.8). Catalysed by glucose/mannose-6-phosphate isomerase: TepRe1_0691, TepRe1_0745.
2. D-Mannose 6-phosphate <=> D-Mannose 1-phosphate. Reaction R01818 (TepRe1_0656), as in step 2 of reaction sequence 16.
3. D-Mannose 1-phosphate <=> GDP-mannose. Reaction R00885 (TepRe1_0587), as in step 3 of reaction sequence 16.
4. GDP-mannose <=> GDP-4-dehydro-6-deoxy-D-mannose. Reaction R00888.
5. GDP-4-dehydro-6-deoxy-D-mannose <=> GDP-4-amino-4,6-dideoxy-alpha-D-mannose. GDP-4-amino-4,6-dideoxy-alpha-D-mannose + 2-Oxoglutarate <=> GDP-4-dehydro-6-deoxy-D-mannose + L-Glutamate (R10460, EC 2.6.1.102). Catalysed by perosamine synthetase: TepRe1_1770.

Reaction sequence 36
1. Chorismate <=> Prephenate (R01715, EC 5.4.99.5). Catalysed by chorismate mutase: TepRe1_1489.
2. Prephenate <=> Phenylpyruvate. Prephenate <=> Phenylpyruvate + H2O + CO2 (R01373, EC 4.2.1.51). Catalysed by prephenate dehydratase: TepRe1_2469.
3. Phenylpyruvate <=> L-Phenylalanine. L-Phenylalanine + 2-Oxoglutarate <=> Phenylpyruvate + L-Glutamate (R00694, EC 2.6.1.1, 2.6.1.9). Catalysed by aspartate aminotransferase: TepRe1_1330; histidinol-phosphate aminotransferase: TepRe1_0662, TepRe1_2041.

Reaction sequence 37
1. Chorismate <=> Prephenate. Reaction R01715 (TepRe1_1489), as in step 1 of reaction sequence 36.
2. Prephenate <=> 3-(4-Hydroxyphenyl)pyruvate. Prephenate + NAD+ <=> 3-(4-Hydroxyphenyl)pyruvate + CO2 + NADH + H+ (R01728, EC 1.3.1.12). Catalysed by prephenate dehydrogenase: TepRe1_2471.
3. 3-(4-Hydroxyphenyl)pyruvate <=> L-Tyrosine. L-Tyrosine + 2-Oxoglutarate <=> 3-(4-Hydroxyphenyl)pyruvate + L-Glutamate (R00734, EC 2.6.1.1, 2.6.1.9). Catalysed by aspartate aminotransferase: TepRe1_1330; histidinol-phosphate aminotransferase: TepRe1_0662, TepRe1_2041.

Reaction sequence 38
1. Dimethylallyl diphosphate + Isopentenyl diphosphate <=> Geranyl diphosphate. Dimethylallyl diphosphate + Isopentenyl diphosphate <=> Diphosphate + Geranyl diphosphate (R01658, EC 2.5.1.1). Catalysed by geranylgeranyl diphosphate synthase, type II: TepRe1_1393.
2. Geranyl diphosphate + Isopentenyl diphosphate <=> trans,trans-Farnesyl diphosphate. Geranyl diphosphate + Isopentenyl diphosphate <=> Diphosphate + trans,trans-Farnesyl diphosphate (R02003, EC 2.5.1.10). Catalysed by geranylgeranyl diphosphate synthase, type II: TepRe1_1393.
3. trans,trans-Farnesyl diphosphate + Isopentenyl diphosphate <=> Geranylgeranyl diphosphate. trans,trans-Farnesyl diphosphate + Isopentenyl diphosphate <=> Diphosphate + Geranylgeranyl diphosphate (R02061, EC 2.5.1.29). Catalysed by geranylgeranyl diphosphate synthase, type II: TepRe1_1393.

Reaction sequence 39 (genes listed for only part of it)
1. UMP <=> UDP. ATP + UMP <=> ADP + UDP (R00158, EC 2.7.4.22). Catalysed by uridylate kinase: TepRe1_1256.
2. UDP <=> UTP. Reaction R00156.
3. UTP <=> CTP. ATP + UTP + Ammonia <=> ADP + Orthophosphate + CTP (R00571, EC 6.3.4.2). Catalysed by CTP synthase: TepRe1_2458. Alternatively: ATP + UTP + L-Glutamine + H2O <=> ADP + Orthophosphate + CTP + L-Glutamate (R00573, EC 6.3.4.2). Catalysed by CTP synthase: TepRe1_2458.
4. CTP <=> CDP. Reaction R00570.

Reaction sequence 40 (genes listed for only part of it)
1. Pyruvate <=> (R)-2-Methylmalate. Reaction R07399.
2. (R)-2-Methylmalate <=> 2-Methylmaleate. (R)-2-Methylmalate <=> 2-Methylmaleate + H2O (R03896, EC 4.2.1.35). Catalysed by 3-isopropylmalate/(R)-2-methylmalate dehydratase large subunit: TepRe1_0400, TepRe1_1939, TepRe1_2294; 3-isopropylmalate/(R)-2-methylmalate dehydratase small subunit: TepRe1_0401, TepRe1_1938, TepRe1_2293.
3. 2-Methylmaleate <=> D-erythro-3-Methylmalate. 2-Methylmaleate + H2O <=> D-erythro-3-Methylmalate (R03898, EC 4.2.1.35). Catalysed by 3-isopropylmalate/(R)-2-methylmalate dehydratase large subunit: TepRe1_0400, TepRe1_1939, TepRe1_2294; 3-isopropylmalate/(R)-2-methylmalate dehydratase small subunit: TepRe1_0401, TepRe1_1938, TepRe1_2293.
4. D-erythro-3-Methylmalate <=> 2-Oxobutanoate. 2-Oxobutanoate + CO2 + NADH + H+ <=> D-erythro-3-Methylmalate + NAD+ (R00994, EC 1.1.1.85). Catalysed by 3-isopropylmalate dehydrogenase: TepRe1_1937.

Reaction sequence 41 (genes listed for only part of it)
1. L-Ornithine <=> L-Glutamate 5-semialdehyde. L-Ornithine + 2-Oxoglutarate <=> L-Glutamate 5-semialdehyde + L-Glutamate (R00667, EC 2.6.1.13). Catalysed by ornithine--oxo-acid transaminase: TepRe1_0967.
2. L-Glutamate 5-semialdehyde <=> (S)-1-Pyrroline-5-carboxylate. L-Glutamate 5-semialdehyde <=> (S)-1-Pyrroline-5-carboxylate + H2O (R03314). Non-enzymatic.
3. (S)-1-Pyrroline-5-carboxylate <=> L-Proline. L-Proline + NAD+ <=> (S)-1-Pyrroline-5-carboxylate + NADH + H+ (R01248, EC 1.5.1.2). Catalysed by pyrroline-5-carboxylate reductase: TepRe1_0033. Alternatively: Reaction R01251 (TepRe1_0033), as in step 4 of reaction sequence 15.
4. L-Proline <=> (S)-1-Pyrroline-5-carboxylate. Reaction R01253.

Reaction sequence 42 (genes listed for only part of it)
1. 3-Phospho-D-glycerate <=> 3-Phosphonooxypyruvate. 3-Phospho-D-glycerate + NAD+ <=> 3-Phosphonooxypyruvate + NADH + H+ (R01513, EC 1.1.1.95). Catalysed by D-3-phosphoglycerate dehydrogenase / 2-oxoglutarate reductase: TepRe1_0435, TepRe1_1427, TepRe1_2145.
2. 3-Phosphonooxypyruvate <=> O-Phospho-L-serine. O-Phospho-L-serine + 2-Oxoglutarate <=> 3-Phosphonooxypyruvate + L-Glutamate (R04173, EC 2.6.1.52). Catalysed by phosphoserine aminotransferase: TepRe1_0152.
3. O-Phospho-L-serine <=> L-Serine. Reaction R00582.

Reaction sequence 43 (genes listed for only part of it)
1. Propanoyl-CoA <=> (S)-Methylmalonyl-CoA. Reaction R01859.
2. (S)-Methylmalonyl-CoA <=> (R)-Methylmalonyl-CoA. (R)-Methylmalonyl-CoA <=> (S)-Methylmalonyl-CoA (R02765, EC 5.1.99.1). Catalysed by methylmalonyl-CoA/ethylmalonyl-CoA epimerase: TepRe1_1308.
3. (R)-Methylmalonyl-CoA <=> Succinyl-CoA (R00833, EC 5.4.99.2). Catalysed by methylmalonyl-CoA mutase, N-terminal domain: TepRe1_1305; methylmalonyl-CoA mutase, C-terminal domain: TepRe1_1306.

Reaction sequence 44 (genes listed for only part of it)
1. GMP <=> Guanosine. GMP + H2O <=> Guanosine + Orthophosphate (R01227, EC 3.1.3.5). Catalysed by 5'/3'-nucleotidase: TepRe1_1333.
2. Guanosine <=> Guanine. Guanosine + Orthophosphate <=> Guanine + alpha-D-Ribose 1-phosphate (R02147, EC 2.4.2.1). Catalysed by purine-nucleoside phosphorylase: TepRe1_1990.
3. Guanine <=> Xanthine. Reaction R01676.
4. Xanthine <=> Urate. Reaction R02103 or R02107.

Reaction sequence 45
1. UDP-N-acetyl-alpha-D-glucosamine <=> UDP-N-acetyl-2-amino-2-deoxy-D-glucuronate. UDP-N-acetyl-alpha-D-glucosamine + 2 NAD+ + H2O <=> UDP-N-acetyl-2-amino-2-deoxy-D-glucuronate + 2 NADH + 2 H+ (R00421, EC 1.1.1.136). Catalysed by UDP-N-acetyl-D-glucosamine/UDP-N-acetyl-D-galactosamine dehydrogenase: TepRe1_1768.

This pathway is Metabolic pathways - Tepidanaerobacter acetatoxydans Re1.
KEGG pathway tep01100
